Path2Models BMID000000142574: Pantothenate and CoA biosynthesis
Organism: Alistipes finegoldii (strain DSM 17242 / JCM 16770 / AHN 2437 / CCUG 46020 / CIP 107999)
17 reactions and 13 genes.
The model assigns no subsystems; reactions are grouped by the KEGG pathway of their KEGG reaction, so a group may be only a fragment of its pathway. Arrows are two-way because the pipeline did not curate directions.

1. pyruvate:pyruvate acetaldehydetransferase (decarboxylating) (MNXR392_i), EC 2.2.1.6, 4.1.3.18
   H(+) + 2 pyruvate <=> CO(2) + 2-acetyllactate  (intracellular)
   Genes: Alfi_1458 or Alfi_1459
   KEGG R00006, R00226

2. 2,3-Dihydroxy-3-methylbutanoate:NADP+ oxidoreductase (isomerizing) (MNXR3145_i), EC 1.1.1.86
   H(+) + 2-acetyllactate + NADPH <=> NADP(+) + 2,3-dihydroxy-3-methylbutanoate  (intracellular)
   Genes: Alfi_1460
   KEGG R03051, R04439

3. 2,3-Dihydroxy-3-methylbutanoate hydro-lyase (MNXR1535_i), EC 4.2.1.9
   2,3-dihydroxy-3-methylbutanoate <=> H2O + 3-methyl-2-oxobutanoate  (intracellular)
   Genes: Alfi_1457
   KEGG R01209, R04441

4. L-Valine:2-oxoglutarate aminotransferase (MNXR32586_i), EC 2.6.1.42, 2.6.1.6
   3-methyl-2-oxobutanoate + L-glutamate <=> L-valine zwitterion + 2-oxoglutarate  (intracellular)
   Genes: Alfi_1490
   KEGG R01214

5. 5,10-Methylenetetrahydrofolate:3-methyl-2-oxobutanoate hydroxymethyltransferase (MNXR3626_i), EC 2.1.2.11
   (6R)-5,10-methylenetetrahydrofolate + H2O + 3-methyl-2-oxobutanoate <=> (6S)-5,6,7,8-tetrahydrofolate + 2-dehydropantoate  (intracellular)
   Genes: Alfi_2678
   KEGG R01226

6. L-aspartate 1-carboxy-lyase (beta-alanine-forming) (MNXR855_i), EC 4.1.1.11, 4.1.1.15
   H(+) + L-aspartate(1-) <=> CO(2) + beta-alanine zwitterion  (intracellular)
   Genes: Alfi_2924 or Alfi_2480
   KEGG R00489

7. (R)-Pantoate:beta-alanine ligase (AMP-forming) (MNXR4088_i), EC 6.3.2.1
   H(+) + diphosphate(3-) + AMP + (R)-pantothenate <=> beta-alanine zwitterion + ATP + (R)-pantoate  (intracellular)
   Genes: Alfi_2481
   KEGG R02473

8. Pantothenate amidohydrolase (MNXR6078_i), EC 3.5.1.22
   H2O + (R)-pantothenate <=> beta-alanine zwitterion + (R)-pantoate  (intracellular)
   Genes: Alfi_2481
   KEGG R02474

9. N-[(R)-4'-Phosphopantothenoyl]-L-cysteine carboxy-lyase (MNXR4382_i), EC 4.1.1.36
   H(+) + N-[(R)-4-phosphonatopantothenoyl]-L-cysteinate <=> CO(2) + D-pantetheine 4'-phosphate  (intracellular)
   Genes: Alfi_0944
   KEGG R03269

10. ATP:pantothenate 4'-phosphotransferase (MNXR5843_i), EC 2.7.1.33, 2.7.1.34
   H(+) + D-pantetheine 4'-phosphate + ADP <=> pantetheine + ATP  (intracellular)
   Genes: Alfi_2382
   KEGG R02971

11. ATP:pantetheine-4'-phosphate adenylyltransferase (MNXR4514_i), EC 2.7.7.3
   H(+) + ATP + D-pantetheine 4'-phosphate <=> diphosphate(3-) + 3'-dephospho-CoA(2-)  (intracellular)
   Genes: Alfi_0444
   KEGG R03035

12. ATP:dephospho-CoA 3'-phosphotransferase (MNXR1772_i), EC 2.7.1.24
   H(+) + CoA + ADP <=> ATP + 3'-dephospho-CoA(2-)  (intracellular)
   Genes: Alfi_2851
   KEGG R00130

13. Dephospho-CoA nucleotidohydrolase (MNXR1773_i), EC 3.6.1.9
   H2O + 3'-dephospho-CoA(2-) <=> 2 H(+) + AMP + D-pantetheine 4'-phosphate  (intracellular)
   Genes: Alfi_0444
   KEGG R03036

14. (R)-4'-Phosphopantothenate:L-cysteine ligase (MNXR4401_i), EC 6.3.2.5
   H(+) + diphosphate(3-) + AMP + N-[(R)-4-phosphonatopantothenoyl]-L-cysteinate <=> ATP + (R)-4'-phosphopantothenate + L-cysteine zwitterion  (intracellular)
   Genes: Alfi_0944
   KEGG R04230

15. (R)-4'-Phosphopantothenate:L-cysteine ligase (MNXR4400_i), EC 6.3.2.5
   (R)-4'-phosphopantothenate + L-cysteine zwitterion + CTP(3-) <=> H(+) + diphosphate(3-) + CMP + N-[(R)-4-phosphonatopantothenoyl]-L-cysteinate  (intracellular)
   Genes: Alfi_0944
   KEGG R04231

16. ATP:pantothenate 4'-phosphotransferase (MNXR15661_i), EC 2.7.1.33
   H(+) + N-[(R)-4-phosphonatopantothenoyl]-L-cysteinate + ADP <=> ATP + N-[(R)-pantothenoyl]-L-cysteinate  (intracellular)
   Genes: Alfi_2382
   KEGG R04391

17. ATP:pantothenate 4'-phosphotransferase (MNXR4362_i), EC 2.7.1.33
   H(+) + (R)-4'-phosphopantothenate + ADP <=> ATP + (R)-pantothenate  (intracellular)
   Genes: Alfi_2382
   KEGG R03018